# Microbial metabolism in diverse environments - Xylella fastidiosa M23
KEGG pathway xfn01120
Organism: Xylella fastidiosa M23 (Prokaryotes > Bacteria > other Gammaproteobacteria > Xylella)
Derived from the reference map by orthology, which does not show that the pathway is active here.
Class: Pathway map

## Entner-Doudoroff pathway, glucose-6P => glyceraldehyde-3P + pyruvate (module M00008, complete in this genome)
(1) beta-D-Glucose 6-phosphate <=> D-Glucono-1,5-lactone 6-phosphate. beta-D-Glucose 6-phosphate + NADP+ <=> D-Glucono-1,5-lactone 6-phosphate + NADPH + H+ (R02736, EC 1.1.1.363, 1.1.1.49). Catalysed by glucose-6-phosphate 1-dehydrogenase: XfasM23_0338.
(2) D-Glucono-1,5-lactone 6-phosphate <=> 6-Phospho-D-gluconate. D-Glucono-1,5-lactone 6-phosphate + H2O <=> 6-Phospho-D-gluconate (R02035, EC 3.1.1.31). Catalysed by 6-phosphogluconolactonase: XfasM23_0336.
(3) 6-Phospho-D-gluconate <=> 2-Dehydro-3-deoxy-6-phospho-D-gluconate. 6-Phospho-D-gluconate <=> 2-Dehydro-3-deoxy-6-phospho-D-gluconate + H2O (R02036, EC 4.2.1.12). Catalysed by phosphogluconate dehydratase: XfasM23_0335.
(4) 2-Dehydro-3-deoxy-6-phospho-D-gluconate <=> D-Glyceraldehyde 3-phosphate + Pyruvate (R05605, EC 4.1.2.14). Catalysed by 2-dehydro-3-deoxyphosphogluconate aldolase / (4S)-4-hydroxy-2-oxoglutarate aldolase: XfasM23_0334.

## Assimilatory sulfate reduction, sulfate => H2S (module M00176, complete in this genome)
(1) Sulfate <=> Adenylyl sulfate. ATP + Sulfate <=> Diphosphate + Adenylyl sulfate (R00529, EC 2.7.7.4). Catalysed by bifunctional enzyme CysN/CysC: XfasM23_0754; sulfate adenylyltransferase subunit 2: XfasM23_0753.
(2) Adenylyl sulfate <=> 3'-Phosphoadenylyl sulfate. ATP + Adenylyl sulfate <=> ADP + 3'-Phosphoadenylyl sulfate (R00509, EC 2.7.1.25). Catalysed by bifunctional enzyme CysN/CysC: XfasM23_0754.
(3) 3'-Phosphoadenylyl sulfate <=> Sulfite. Thioredoxin + 3'-Phosphoadenylyl sulfate <=> Thioredoxin disulfide + Sulfite + Adenosine 3',5'-bisphosphate (R02021, EC 1.8.4.8). Catalysed by phosphoadenosine phosphosulfate reductase: XfasM23_0750.
(4) Sulfite <=> Hydrogen sulfide. Hydrogen sulfide + 3 NADP+ + 3 H2O <=> Sulfite + 3 NADPH + 3 H+ (R00858, EC 1.8.1.2). Catalysed by sulfite reductase (NADPH) flavoprotein alpha-component: XfasM23_0752; sulfite reductase (NADPH) hemoprotein beta-component: XfasM23_0751.

## Pentose phosphate pathway (Pentose phosphate cycle) (module M00004, partly present)
(1) beta-D-Glucose 6-phosphate <=> D-Glucono-1,5-lactone 6-phosphate. Reaction R02736 (XfasM23_0338), as in step 1 of module M00008. Alternatively: beta-D-Glucose 6-phosphate + NAD+ <=> D-Glucono-1,5-lactone 6-phosphate + NADH + H+ (R10907, EC 1.1.1.363). Catalysed by glucose-6-phosphate 1-dehydrogenase: XfasM23_0338.
(2) D-Glucono-1,5-lactone 6-phosphate <=> 6-Phospho-D-gluconate. Reaction R02035 (XfasM23_0336), as in step 2 of module M00008.
(3) 6-Phospho-D-gluconate <=> D-Ribulose 5-phosphate. Reaction R01528 or R10221. No gene is listed for this step.
(4) D-Ribulose 5-phosphate <=> D-Xylulose 5-phosphate (R01529, EC 5.1.3.1). Catalysed by ribulose-phosphate 3-epimerase: XfasM23_0156.
(5) From the product of step 3: D-Ribulose 5-phosphate <=> D-Ribose 5-phosphate. D-Ribose 5-phosphate <=> D-Ribulose 5-phosphate (R01056, EC 5.3.1.6). Catalysed by ribose 5-phosphate isomerase A: XfasM23_0842.
(6) D-Ribose 5-phosphate + D-Xylulose 5-phosphate <=> Sedoheptulose 7-phosphate + D-Glyceraldehyde 3-phosphate. Sedoheptulose 7-phosphate + D-Glyceraldehyde 3-phosphate <=> D-Ribose 5-phosphate + D-Xylulose 5-phosphate (R01641, EC 2.2.1.1). Catalysed by transketolase: XfasM23_0910.
(7) Sedoheptulose 7-phosphate + D-Glyceraldehyde 3-phosphate <=> D-Erythrose 4-phosphate + D-Fructose 6-phosphate. Reaction R08575. No gene is listed for this step.
(8) D-Erythrose 4-phosphate + D-Xylulose 5-phosphate <=> D-Fructose 6-phosphate + D-Glyceraldehyde 3-phosphate. D-Fructose 6-phosphate + D-Glyceraldehyde 3-phosphate <=> D-Erythrose 4-phosphate + D-Xylulose 5-phosphate (R01067, EC 2.2.1.1). Catalysed by transketolase: XfasM23_0910.
(9) D-Fructose 6-phosphate <=> alpha-D-Glucose 6-phosphate. alpha-D-Glucose 6-phosphate <=> D-Fructose 6-phosphate (R13199, EC 5.3.1.9). Catalysed by glucose-6-phosphate isomerase: XfasM23_0176.
(10) alpha-D-Glucose 6-phosphate <=> beta-D-Glucose 6-phosphate (R02739, EC 5.1.3.15, 5.3.1.9). Catalysed by glucose-6-phosphate 1-epimerase: XfasM23_1391; glucose-6-phosphate isomerase: XfasM23_0176.

## Reductive pentose phosphate cycle (Calvin cycle) (module M00165, partly present)
(1) CO2 + D-Ribulose 1,5-bisphosphate <=> 3-Phospho-D-glycerate. Reaction R00024. No gene is listed for this step.
(2) 3-Phospho-D-glycerate <=> 3-Phospho-D-glyceroyl phosphate. ATP + 3-Phospho-D-glycerate <=> ADP + 3-Phospho-D-glyceroyl phosphate (R01512, EC 2.7.2.3). Catalysed by phosphoglycerate kinase: XfasM23_1949.
(3) 3-Phospho-D-glyceroyl phosphate <=> D-Glyceraldehyde 3-phosphate. D-Glyceraldehyde 3-phosphate + Orthophosphate + NAD+ <=> 3-Phospho-D-glyceroyl phosphate + NADH + H+ (R01061, EC 1.2.1.12). Catalysed by glyceraldehyde 3-phosphate dehydrogenase (phosphorylating): XfasM23_1718.
(4) D-Glyceraldehyde 3-phosphate <=> Glycerone phosphate (R01015, EC 5.3.1.1). Catalysed by triosephosphate isomerase (TIM): XfasM23_0238.
(5) D-Glyceraldehyde 3-phosphate + Glycerone phosphate <=> D-Fructose 1,6-bisphosphate. D-Fructose 1,6-bisphosphate <=> Glycerone phosphate + D-Glyceraldehyde 3-phosphate (R01068, EC 4.1.2.13). Catalysed by fructose-bisphosphate aldolase, class I: XfasM23_1946.
(6) D-Fructose 1,6-bisphosphate <=> D-Fructose 6-phosphate. Reaction R00762. No gene is listed for this step.
(7) D-Fructose 6-phosphate + D-Glyceraldehyde 3-phosphate <=> D-Erythrose 4-phosphate + D-Xylulose 5-phosphate. Reaction R01067 (XfasM23_0910), as in step 8 of module M00004.
(8) D-Erythrose 4-phosphate + Glycerone phosphate <=> Sedoheptulose 1,7-bisphosphate. Sedoheptulose 1,7-bisphosphate <=> Glycerone phosphate + D-Erythrose 4-phosphate (R01829, EC 4.1.2.13). Catalysed by fructose-bisphosphate aldolase, class I: XfasM23_1946.
(9) From the product of step 7: D-Erythrose 4-phosphate + D-Fructose 6-phosphate <=> Sedoheptulose 7-phosphate + D-Glyceraldehyde 3-phosphate. Reaction R08575. No gene is listed for this step.
(10) From the product of step 8: Sedoheptulose 1,7-bisphosphate <=> Sedoheptulose 7-phosphate. Reaction R01845. No gene is listed for this step.
(11) Sedoheptulose 7-phosphate + D-Glyceraldehyde 3-phosphate <=> D-Ribose 5-phosphate + D-Xylulose 5-phosphate. Reaction R01641 (XfasM23_0910), as in step 6 of module M00004.
(12) D-Ribose 5-phosphate <=> D-Ribulose 5-phosphate. Reaction R01056 (XfasM23_0842), as in step 5 of module M00004.
(13) From the product of step 11: D-Xylulose 5-phosphate <=> D-Ribulose 5-phosphate. Reaction R01529 (XfasM23_0156), as in step 4 of module M00004.
(14) D-Ribulose 5-phosphate <=> D-Ribulose 1,5-bisphosphate. Reaction R01523. No gene is listed for this step.

## Reductive citrate cycle (Arnon-Buchanan cycle) (module M00173, partly present)
(1) Acetyl-CoA <=> Pyruvate. Reaction R01196 or R10866. No gene is listed for this step.
(2) Pyruvate <=> Phosphoenolpyruvate. ATP + Pyruvate + H2O <=> AMP + Phosphoenolpyruvate + Orthophosphate (R00199, EC 2.7.9.2). Catalysed by pyruvate, water dikinase: XfasM23_0548.
(3) Phosphoenolpyruvate <=> Oxaloacetate. Reaction R00345. No gene is listed for this step.
(4) Oxaloacetate <=> (S)-Malate. (S)-Malate + NAD+ <=> Oxaloacetate + NADH + H+ (R00342, EC 1.1.1.37). Catalysed by malate dehydrogenase: XfasM23_0485.
(5) (S)-Malate <=> Fumarate. (S)-Malate <=> Fumarate + H2O (R01082, EC 4.2.1.2). Catalysed by fumarate hydratase, class I: XfasM23_1000; fumarate hydratase, class II: XfasM23_0807.
(6) Fumarate <=> Succinate. Quinone + Succinate <=> Hydroquinone + Fumarate (R02164, EC 1.3.5.1). Catalysed by succinate dehydrogenase flavoprotein subunit: XfasM23_0344; succinate dehydrogenase iron-sulfur subunit: XfasM23_0345; succinate dehydrogenase cytochrome b subunit: XfasM23_0342; succinate dehydrogenase membrane anchor subunit: XfasM23_0343.
(7) Succinate <=> Succinyl-CoA. ATP + Succinate + CoA <=> ADP + Orthophosphate + Succinyl-CoA (R00405, EC 6.2.1.5). Catalysed by succinyl-CoA synthetase alpha subunit: XfasM23_2038; succinyl-CoA synthetase beta subunit: XfasM23_2037.
(8) Succinyl-CoA <=> 2-Oxoglutarate. Reaction R01197. No gene is listed for this step.
(9) 2-Oxoglutarate <=> Isocitrate. Isocitrate + NADP+ <=> 2-Oxoglutarate + CO2 + NADPH + H+ (R00267, EC 1.1.1.42). Catalysed by isocitrate dehydrogenase: XfasM23_2159.
(10) Isocitrate <=> cis-Aconitate. Isocitrate <=> cis-Aconitate + H2O (R01900, EC 4.2.1.3). Catalysed by aconitate hydratase: XfasM23_0224; aconitate hydratase 2 / 2-methylisocitrate dehydratase: XfasM23_0227.
(11) cis-Aconitate <=> Citrate. Citrate <=> cis-Aconitate + H2O (R01325, EC 4.2.1.3). Catalysed by aconitate hydratase: XfasM23_0224; aconitate hydratase 2 / 2-methylisocitrate dehydratase: XfasM23_0227.
(12) Citrate <=> (3S)-Citryl-CoA. Reaction R01322. No gene is listed for this step.
(13) (3S)-Citryl-CoA <=> Oxaloacetate + Acetyl-CoA. Reaction R00354. No gene is listed for this step.

## Methylcitrate cycle (module M00982, partly present)
(1) Oxaloacetate + Propanoyl-CoA <=> 2-Methylcitrate. Reaction R00931. No gene is listed for this step.
(2) 2-Methylcitrate <=> 2-Methyl-trans-aconitate. 2-Methylcitrate <=> 2-Methyl-trans-aconitate + H2O (R11263, EC 4.2.1.117). Catalysed by 2-methylcitrate dehydratase (2-methyl-trans-aconitate forming): XfasM23_0533, XfasM23_0534.
(3) 2-Methyl-trans-aconitate <=> (Z)-But-2-ene-1,2,3-tricarboxylate (R11264, EC 5.3.3.-). Catalysed by 2-methylaconitate isomerase: XfasM23_0535.
(4) (Z)-But-2-ene-1,2,3-tricarboxylate <=> (2S,3R)-3-Hydroxybutane-1,2,3-tricarboxylate. (2S,3R)-3-Hydroxybutane-1,2,3-tricarboxylate <=> (Z)-But-2-ene-1,2,3-tricarboxylate + H2O (R04425, EC 4.2.1.99). Catalysed by aconitate hydratase 2 / 2-methylisocitrate dehydratase: XfasM23_0227; aconitate hydratase A / 2-methylisocitrate dehydratase: XfasM23_0224.
(5) (2S,3R)-3-Hydroxybutane-1,2,3-tricarboxylate <=> Succinate. (2S,3R)-3-Hydroxybutane-1,2,3-tricarboxylate <=> Pyruvate + Succinate (R00409, EC 4.1.3.30). Catalysed by methylisocitrate lyase: XfasM23_0506.
(6) Succinate <=> Fumarate. Reaction R02164 (XfasM23_0344, XfasM23_0345, XfasM23_0342, XfasM23_0343), as in step 6 of module M00173.
(7) Fumarate <=> (S)-Malate. Reaction R01082 (XfasM23_1000, XfasM23_0807), as in step 5 of module M00173.
(8) (S)-Malate <=> Oxaloacetate. Reaction R00342 (XfasM23_0485), as in step 4 of module M00173. Alternatively: (S)-Malate + Quinone <=> Oxaloacetate + Hydroquinone (R00361, EC 1.1.5.4). Catalysed by malate dehydrogenase (quinone): XfasM23_1853.

## Further reactions
- Acetyl-CoA <=> Malonyl-CoA. ATP + Acetyl-CoA + HCO3- <=> ADP + Orthophosphate + Malonyl-CoA (R00742, EC 6.4.1.2). Catalysed by acetyl-CoA carboxylase, biotin carboxylase subunit: XfasM23_0034; acetyl-CoA carboxylase carboxyl transferase subunit alpha: XfasM23_0152; acetyl-CoA carboxylase carboxyl transferase subunit beta: XfasM23_0720; acetyl-CoA carboxylase biotin carboxyl carrier protein: XfasM23_0033.
- Propenoyl-CoA <=> Propanoyl-CoA. Propanoyl-CoA + NADP+ <=> Propenoyl-CoA + NADPH + H+ (R00919, EC 1.3.1.-). Catalysed by acrylyl-CoA reductase (NADPH): XfasM23_1723.
- Acetoacetyl-CoA <=> (R)-3-Hydroxybutanoyl-CoA. (R)-3-Hydroxybutanoyl-CoA + NADP+ <=> Acetoacetyl-CoA + NADPH + H+ (R01977, EC 1.1.1.36). Catalysed by acetoacetyl-CoA reductase: XfasM23_0254.
- Oxaloacetate + Acetyl-CoA <=> Citrate. Citrate + CoA <=> Acetyl-CoA + H2O + Oxaloacetate (R00351, EC 2.3.3.1). Catalysed by citrate synthase: XfasM23_0787.
- Isocitrate <=> Oxalosuccinate. Isocitrate + NADP+ <=> Oxalosuccinate + NADPH + H+ (R01899, EC 1.1.1.42). Catalysed by isocitrate dehydrogenase: XfasM23_2159.
- Oxalosuccinate <=> 2-Oxoglutarate. Oxalosuccinate <=> 2-Oxoglutarate + CO2 (R00268, EC 1.1.1.42). Catalysed by isocitrate dehydrogenase: XfasM23_2159.
- 2-Oxoglutarate <=> L-Glutamate. L-Glutamate + NADP+ + H2O <=> 2-Oxoglutarate + Ammonia + NADPH + H+ (R00248, EC 1.4.1.13). Catalysed by glutamate synthase (NADPH) large chain: XfasM23_2166; glutamate synthase (NADPH) small chain: XfasM23_2165.
- Glycine <=> L-Serine. 5,10-Methylenetetrahydrofolate + Glycine + H2O <=> Tetrahydrofolate + L-Serine (R00945, EC 2.1.2.1). Catalysed by glycine hydroxymethyltransferase: XfasM23_1851.
- 2-Phospho-D-glycerate <=> Phosphoenolpyruvate. 2-Phospho-D-glycerate <=> Phosphoenolpyruvate + H2O (R00658, EC 4.2.1.11). Catalysed by enolase 1/2/3: XfasM23_0568.
- trans-Cinnamate <=> cis-3-(3-Carboxyethenyl)-3,5-cyclohexadiene-1,2-diol. trans-Cinnamate + Oxygen + NADH + H+ <=> cis-3-(3-Carboxyethenyl)-3,5-cyclohexadiene-1,2-diol + NAD+ (R06783, EC 1.14.12.19). Catalysed by 3-phenylpropionate/trans-cinnamate dioxygenase ferredoxin component: XfasM23_0725.
- Acetate <=> Acetyl-CoA. ATP + Acetate + CoA <=> AMP + Diphosphate + Acetyl-CoA (R00235, EC 6.2.1.1). Catalysed by acetyl-CoA synthetase: XfasM23_1381.
- 10-Formyltetrahydrofolate <=> 5,10-Methenyltetrahydrofolate. 5,10-Methenyltetrahydrofolate + H2O <=> 10-Formyltetrahydrofolate + H+ (R01655, EC 3.5.4.9). Catalysed by methylenetetrahydrofolate dehydrogenase (NADP+) / methenyltetrahydrofolate cyclohydrolase: XfasM23_1533.
- 5,10-Methenyltetrahydrofolate <=> 5,10-Methylenetetrahydrofolate. 5,10-Methylenetetrahydrofolate + NADP+ <=> 5,10-Methenyltetrahydrofolate + NADPH (R01220, EC 1.5.1.5). Catalysed by methylenetetrahydrofolate dehydrogenase (NADP+) / methenyltetrahydrofolate cyclohydrolase: XfasM23_1533.
- 5,10-Methylenetetrahydrofolate <=> 5-Methyltetrahydrofolate. 5-Methyltetrahydrofolate + NAD+ <=> 5,10-Methylenetetrahydrofolate + NADH + H+ (R07168, EC 1.5.1.54). Catalysed by methylenetetrahydrofolate reductase (NADH): XfasM23_0406.
- (2R)-3-Sulfolactate <=> 3-Sulfopyruvate. (2R)-3-Sulfolactate + NAD+ <=> 3-Sulfopyruvate + NADH + H+ (R07136, EC 1.1.1.37). Catalysed by malate dehydrogenase: XfasM23_0485.
- L-Aspartate <=> 4-Phospho-L-aspartate. ATP + L-Aspartate <=> ADP + 4-Phospho-L-aspartate (R00480, EC 2.7.2.4). Catalysed by bifunctional aspartokinase / homoserine dehydrogenase 1: XfasM23_1358; bifunctional diaminopimelate decarboxylase / aspartate kinase: XfasM23_0402.
- 4-Phospho-L-aspartate <=> L-Aspartate 4-semialdehyde. L-Aspartate 4-semialdehyde + Orthophosphate + NADP+ <=> 4-Phospho-L-aspartate + NADPH + H+ (R02291, EC 1.2.1.11). Catalysed by aspartate-semialdehyde dehydrogenase: XfasM23_0640.
- D-Fructose 6-phosphate <=> D-Fructose 1,6-bisphosphate. ATP + D-Fructose 6-phosphate <=> ADP + D-Fructose 1,6-bisphosphate (R00756, EC 2.7.1.11). Catalysed by ATP-dependent phosphofructokinase / diphosphate-dependent phosphofructokinase: XfasM23_0209.
- (S)-Malate <=> Pyruvate + CO2. (S)-Malate + NADP+ <=> Pyruvate + CO2 + NADPH + H+ (R00216, EC 1.1.1.40). Catalysed by malate dehydrogenase (oxaloacetate-decarboxylating)(NADP+): XfasM23_0265.
- Pyruvate <=> Phosphoenolpyruvate. ATP + Pyruvate <=> ADP + Phosphoenolpyruvate (R00200, EC 2.7.1.40). Catalysed by pyruvate kinase: XfasM23_1948.
- Pyruvate <=> Acetyl-CoA. Pyruvate + CoA + NAD+ <=> Acetyl-CoA + CO2 + NADH + H+ (R00209, EC 1.2.1.104). Catalysed by pyruvate dehydrogenase E1 component: XfasM23_1590; dihydrolipoyl dehydrogenase: XfasM23_0800, XfasM23_1911; pyruvate dehydrogenase E2 component (dihydrolipoyllysine-residue acetyltransferase): XfasM23_1910.
- L-Glutamate <=> L-Glutamine. 2 L-Glutamate + NADP+ <=> L-Glutamine + 2-Oxoglutarate + NADPH + H+ (R00114, EC 1.4.1.13). Catalysed by glutamate synthase (NADPH) large chain: XfasM23_2166; glutamate synthase (NADPH) small chain: XfasM23_2165.
- L-Glutamate <=> 2-Oxoglutarate. L-Glutamate + NAD+ + H2O <=> 2-Oxoglutarate + Ammonia + NADH + H+ (R00243, EC 1.4.1.2). Catalysed by glutamate dehydrogenase: XfasM23_0829.
- 2-Oxoglutarate <=> Succinyl-CoA. 2-Oxoglutarate + CoA + NAD+ <=> Succinyl-CoA + CO2 + NADH + H+ (R08549, EC 1.2.1.105). Catalysed by 2-oxoglutarate dehydrogenase E1 component: XfasM23_0803; dihydrolipoyl dehydrogenase: XfasM23_0800, XfasM23_1911; 2-oxoglutarate dehydrogenase E2 component (dihydrolipoamide succinyltransferase): XfasM23_0802.
- L-Glutamate <=> L-Glutamyl-tRNA(Glu). tRNA(Glu) + L-Glutamate + ATP <=> L-Glutamyl-tRNA(Glu) + Diphosphate + AMP (R05578, EC 6.1.1.17). Catalysed by glutamyl-tRNA synthetase: XfasM23_1950.
- L-Glutamyl-tRNA(Glu) <=> (S)-4-Amino-5-oxopentanoate. L-Glutamyl-tRNA(Glu) + NADPH + H+ <=> (S)-4-Amino-5-oxopentanoate + tRNA(Glu) + NADP+ (R04109, EC 1.2.1.70). Catalysed by glutamyl-tRNA reductase: XfasM23_2122.
- (S)-4-Amino-5-oxopentanoate <=> 5-Aminolevulinate. 5-Aminolevulinate <=> (S)-4-Amino-5-oxopentanoate (R02272, EC 5.4.3.8). Catalysed by glutamate-1-semialdehyde 2,1-aminomutase: XfasM23_1419.
- 5-Aminolevulinate <=> Porphobilinogen. 2 5-Aminolevulinate <=> Porphobilinogen + 2 H2O (R00036, EC 4.2.1.24). Catalysed by porphobilinogen synthase: XfasM23_1414.
- Porphobilinogen <=> Hydroxymethylbilane. 4 Porphobilinogen + H2O <=> Hydroxymethylbilane + 4 Ammonia (R00084, EC 2.5.1.61). Catalysed by hydroxymethylbilane synthase: XfasM23_1225.
- Hydroxymethylbilane <=> Uroporphyrinogen III. Hydroxymethylbilane <=> Uroporphyrinogen III + H2O (R03165, EC 4.2.1.75). Catalysed by uroporphyrinogen-III synthase: XfasM23_1133.
- Uroporphyrinogen III <=> Precorrin 2. 2 S-Adenosyl-L-methionine + Uroporphyrinogen III <=> 2 S-Adenosyl-L-homocysteine + Precorrin 2 (R03194, EC 2.1.1.107). Catalysed by uroporphyrin-III C-methyltransferase / precorrin-2 dehydrogenase / sirohydrochlorin ferrochelatase: XfasM23_1941; uroporphyrin-III C-methyltransferase: XfasM23_1134.
- Precorrin 2 <=> Sirohydrochlorin. Precorrin 2 + NAD+ <=> Sirohydrochlorin + NADH + H+ (R03947, EC 1.3.1.76). Catalysed by uroporphyrin-III C-methyltransferase / precorrin-2 dehydrogenase / sirohydrochlorin ferrochelatase: XfasM23_1941.
- Isocitrate <=> 2-Oxoglutarate. Isocitrate + NAD+ <=> 2-Oxoglutarate + CO2 + NADH + H+ (R00709, EC 1.1.1.41). Catalysed by isocitrate dehydrogenase (NAD+): XfasM23_2077.
- 3-Phospho-D-glycerate <=> 3-Phosphonooxypyruvate. 3-Phospho-D-glycerate + NAD+ <=> 3-Phosphonooxypyruvate + NADH + H+ (R01513, EC 1.1.1.95). Catalysed by D-3-phosphoglycerate dehydrogenase / 2-oxoglutarate reductase: XfasM23_1340.
- D-Fructose 6-phosphate <=> D-Fructose 1,6-bisphosphate. Diphosphate + D-Fructose 6-phosphate <=> Orthophosphate + D-Fructose 1,6-bisphosphate (R00764, EC 2.7.1.90). Catalysed by ATP-dependent phosphofructokinase / diphosphate-dependent phosphofructokinase: XfasM23_0209.
- D-Ribose 5-phosphate <=> 5-Phospho-alpha-D-ribose 1-diphosphate. ATP + D-Ribose 5-phosphate <=> AMP + 5-Phospho-alpha-D-ribose 1-diphosphate (R01049, EC 2.7.6.1). Catalysed by ribose-phosphate pyrophosphokinase: XfasM23_2118.
- Hydrogen sulfide + O-Acetyl-L-serine <=> Acetate + L-Cysteine. O-Acetyl-L-serine + Hydrogen sulfide <=> L-Cysteine + Acetate (R00897, EC 2.5.1.47). Catalysed by cysteine synthase: XfasM23_0090, XfasM23_1942.
- L-Serine <=> 5,10-Methylenetetrahydromethanopterin. L-Serine + 5,6,7,8-Tetrahydromethanopterin <=> 5,10-Methylenetetrahydromethanopterin + Glycine + H2O (R09099, EC 2.1.2.1). Catalysed by glycine hydroxymethyltransferase: XfasM23_1851.
- 2-Phospho-D-glycerate <=> 3-Phospho-D-glycerate (R01518, EC 5.4.2.11). Catalysed by 2,3-bisphosphoglycerate-dependent phosphoglycerate mutase: XfasM23_0953.
- alpha-D-Glucose 6-phosphate <=> beta-D-Fructose 6-phosphate (R02740, EC 5.3.1.9). Catalysed by glucose-6-phosphate isomerase: XfasM23_0176.
- L-Aspartate 4-semialdehyde <=> (2S,4S)-4-Hydroxy-2,3,4,5-tetrahydrodipicolinate. L-Aspartate 4-semialdehyde + Pyruvate <=> (2S,4S)-4-Hydroxy-2,3,4,5-tetrahydrodipicolinate + H2O (R10147, EC 4.3.3.7). Catalysed by 4-hydroxy-tetrahydrodipicolinate synthase: XfasM23_1836.
- Ammonia <=> L-Glutamine. ATP + L-Glutamate + Ammonia <=> ADP + Orthophosphate + L-Glutamine (R00253, EC 6.3.1.2). Catalysed by glutamine synthetase: XfasM23_1090.
- 3'-Phosphoadenylyl sulfate <=> Adenylyl sulfate. 3'-Phosphoadenylyl sulfate + H2O <=> Adenylyl sulfate + Orthophosphate (R00508, EC 3.1.3.7). Catalysed by 3'(2'), 5'-bisphosphate nucleotidase: XfasM23_0140.
- O-Succinyl-L-homoserine + Hydrogen sulfide <=> L-Homocysteine + Succinate (R01288, EC 2.5.1.48). Catalysed by cystathionine gamma-synthase: XfasM23_1914.
- D-Glucose 1-phosphate <=> UDP-glucose. UTP + D-Glucose 1-phosphate <=> Diphosphate + UDP-glucose (R00289, EC 2.7.7.9). Catalysed by UTP--glucose-1-phosphate uridylyltransferase: XfasM23_1534.
- UDP-glucose <=> UDP-glucuronate. UDP-glucose + H2O + 2 NAD+ <=> UDP-glucuronate + 2 NADH + 2 H+ (R00286, EC 1.1.1.22). Catalysed by UDPglucose 6-dehydrogenase: XfasM23_1244.
- Ethanol <=> Acetaldehyde. Ethanol + NADP+ <=> Acetaldehyde + NADPH + H+ (R00746, EC 1.1.1.2). Catalysed by alcohol dehydrogenase (NADP+): XfasM23_0418, XfasM23_1492.
- D-Fructose 1-phosphate <=> Glycerone phosphate. D-Fructose 1-phosphate <=> Glycerone phosphate + D-Glyceraldehyde (R02568, EC 4.1.2.13). Catalysed by fructose-bisphosphate aldolase, class I: XfasM23_1946.
- D-Glucono-1,5-lactone <=> D-Gluconic acid. D-Glucono-1,5-lactone + H2O <=> D-Gluconic acid (R01519, EC 3.1.1.17). Catalysed by gluconolactonase: XfasM23_0573.
- beta-D-Glucose <=> beta-D-Glucose 6-phosphate. ATP + beta-D-Glucose <=> ADP + beta-D-Glucose 6-phosphate (R01600, EC 2.7.1.2). Catalysed by glucokinase: XfasM23_0337, XfasM23_0714.
- alpha-D-Glucose <=> alpha-D-Glucose 6-phosphate. ATP + alpha-D-Glucose <=> ADP + alpha-D-Glucose 6-phosphate (R01786, EC 2.7.1.2). Catalysed by glucokinase: XfasM23_0337, XfasM23_0714.
- D-Glucose 1-phosphate <=> alpha-D-Glucose 6-phosphate (R00959, EC 5.4.2.2). Catalysed by phosphomannomutase / phosphoglucomutase: XfasM23_0113, XfasM23_0200.
- Butanoyl-CoA <=> Crotonoyl-CoA. Butanoyl-CoA + NAD+ <=> Crotonoyl-CoA + NADH + H+ (R01171, EC 1.3.1.44). Catalysed by enoyl-[acyl-carrier protein] reductase / trans-2-enoyl-CoA reductase (NAD+): XfasM23_1096.
- Pyridoxamine <=> Pyridoxal. Pyridoxamine + H2O + Oxygen <=> Pyridoxal + Ammonia + Hydrogen peroxide (R01710, EC 1.4.3.5). Catalysed by pyridoxamine 5'-phosphate oxidase: XfasM23_0612.
- Pyridoxine <=> Pyridoxal. Pyridoxine + Oxygen <=> Pyridoxal + Hydrogen peroxide (R01711, EC 1.4.3.5). Catalysed by pyridoxamine 5'-phosphate oxidase: XfasM23_0612.
- L-Homoserine <=> O-Phospho-L-homoserine. ATP + L-Homoserine <=> ADP + O-Phospho-L-homoserine (R01771, EC 2.7.1.39). Catalysed by homoserine kinase: XfasM23_1357.
- O-Phospho-L-homoserine <=> L-Threonine. O-Phospho-L-homoserine + H2O <=> L-Threonine + Orthophosphate (R01466, EC 4.2.3.1). Catalysed by threonine synthase: XfasM23_1356.
- L-Homoserine <=> L-Aspartate 4-semialdehyde. L-Homoserine + NAD+ <=> L-Aspartate 4-semialdehyde + NADH + H+ (R01773, EC 1.1.1.3). Catalysed by bifunctional aspartokinase / homoserine dehydrogenase 1: XfasM23_1358.
- L-Homoserine <=> L-Aspartate 4-semialdehyde. L-Homoserine + NADP+ <=> L-Aspartate 4-semialdehyde + NADPH + H+ (R01775, EC 1.1.1.3). Catalysed by bifunctional aspartokinase / homoserine dehydrogenase 1: XfasM23_1358.
- L-Homoserine <=> O-Succinyl-L-homoserine. Succinyl-CoA + L-Homoserine <=> CoA + O-Succinyl-L-homoserine (R01777, EC 2.3.1.46). Catalysed by homoserine O-acetyltransferase/O-succinyltransferase: XfasM23_1569, XfasM23_1915.
- Pectate <=> Digalacturonate. Pectate + H2O <=> Digalacturonate + Pectate (R02360, EC 3.2.1.15). Catalysed by polygalacturonase: XfasM23_1570.
- epsilon-Caprolactone <=> 6-Hydroxyhexanoic acid. epsilon-Caprolactone + H2O <=> 6-Hydroxyhexanoic acid (R03751, EC 3.1.1.17). Catalysed by gluconolactonase: XfasM23_0573.
- N-Succinyl-LL-2,6-diaminoheptanedioate <=> LL-2,6-Diaminoheptanedioate. N-Succinyl-LL-2,6-diaminoheptanedioate + H2O <=> Succinate + LL-2,6-Diaminoheptanedioate (R02734, EC 3.5.1.18). Catalysed by succinyl-diaminopimelate desuccinylase: XfasM23_0081.
- LL-2,6-Diaminoheptanedioate <=> meso-2,6-Diaminoheptanedioate (R02735, EC 5.1.1.7). Catalysed by diaminopimelate epimerase: XfasM23_0734.
- meso-2,6-Diaminoheptanedioate <=> L-Lysine. meso-2,6-Diaminoheptanedioate <=> L-Lysine + CO2 (R00451, EC 4.1.1.20). Catalysed by bifunctional diaminopimelate decarboxylase / aspartate kinase: XfasM23_0402.
- O-Phospho-L-serine <=> 3-Phosphonooxypyruvate. O-Phospho-L-serine + 2-Oxoglutarate <=> 3-Phosphonooxypyruvate + L-Glutamate (R04173, EC 2.6.1.52). Catalysed by phosphoserine aminotransferase: XfasM23_1443.
- 2,3,4,5-Tetrahydrodipicolinate <=> (2S,4S)-4-Hydroxy-2,3,4,5-tetrahydrodipicolinate. 2,3,4,5-Tetrahydrodipicolinate + NAD+ + H2O <=> (2S,4S)-4-Hydroxy-2,3,4,5-tetrahydrodipicolinate + NADH + H+ (R04198, EC 1.17.1.8). Catalysed by 4-hydroxy-tetrahydrodipicolinate reductase: XfasM23_0391.
- 2,3,4,5-Tetrahydrodipicolinate <=> (2S,4S)-4-Hydroxy-2,3,4,5-tetrahydrodipicolinate. 2,3,4,5-Tetrahydrodipicolinate + NADP+ + H2O <=> (2S,4S)-4-Hydroxy-2,3,4,5-tetrahydrodipicolinate + NADPH + H+ (R04199, EC 1.17.1.8). Catalysed by 4-hydroxy-tetrahydrodipicolinate reductase: XfasM23_0391.
- 2,3,4,5-Tetrahydrodipicolinate <=> N-Succinyl-2-L-amino-6-oxoheptanedioate. Succinyl-CoA + 2,3,4,5-Tetrahydrodipicolinate + H2O <=> CoA + N-Succinyl-2-L-amino-6-oxoheptanedioate (R04365, EC 2.3.1.117). Catalysed by 2,3,4,5-tetrahydropyridine-2,6-dicarboxylate N-succinyltransferase: XfasM23_0079.
- N-Succinyl-LL-2,6-diaminoheptanedioate <=> N-Succinyl-2-L-amino-6-oxoheptanedioate. N-Succinyl-LL-2,6-diaminoheptanedioate + 2-Oxoglutarate <=> N-Succinyl-2-L-amino-6-oxoheptanedioate + L-Glutamate (R04475, EC 2.6.1.17). Catalysed by acetylornithine/N-succinyldiaminopimelate aminotransferase: XfasM23_0686.
- Phenylpropanoate <=> cis-3-(Carboxy-ethyl)-3,5-cyclo-hexadiene-1,2-diol. Phenylpropanoate + Oxygen + NADH + H+ <=> cis-3-(Carboxy-ethyl)-3,5-cyclo-hexadiene-1,2-diol + NAD+ (R06782, EC 1.14.12.19). Catalysed by 3-phenylpropionate/trans-cinnamate dioxygenase ferredoxin component: XfasM23_0725.

## Modules complete in this genome
- Entner-Doudoroff pathway, glucose-6P => glyceraldehyde-3P + pyruvate (M00008)
- Assimilatory sulfate reduction, sulfate => H2S (M00176)
